One subsystem of RA10 (SystemsBioinformatics/pub-data), a genome-scale metabolic model of Pseudomonas putida KT2440: 9 reactions and 11 genes.

- ATP + CoA + phenylacetate -> AMP + phenylacetyl-CoA + diphosphate in the system. phenylacetyl-CoA ligase;phenylacetate-CoA ligase (EC 6.2.1.30), encoded by PP_3279.
- phenylacetyl-CoA + NADPH + oxygen + H+ -> 2-(1,2-epoxy-1,2-dihydrophenyl)acetyl-CoA + NADP+ + H2O in the system. ring 1,2-phenylacetyl-CoA epoxidase;phenylacetyl-CoA 1,2-epoxidase (EC 1.14.13.149), encoded by PP_3274 or PP_3276 or PP_3277 or PP_3278.
- 2-(1,2-epoxy-1,2-dihydrophenyl)acetyl-CoA <-> 2-oxepin-2(3H)-ylideneacetyl-CoA in the system. 1,2-epoxyphenylacetyl-CoA isomerase (EC 5.3.3.18), encoded by PP_3283.
- 2-oxepin-2(3H)-ylideneacetyl-CoA + H2O <-> 3-oxo-5,6-didehydrosuberyl-CoA semialdehyde in the system. oxepin-CoA hydrolase (EC 3.3.2.12), encoded by PP_3270.
- 3-oxo-5,6-didehydrosuberyl-CoA semialdehyde + NADP+ + H2O -> 3-oxo-5,6-didehydrosuberyl-CoA + NADPH + 2 H+ in the system. 3-oxo-5,6-dehydrosuberyl-CoA semialdehyde dehydrogenase (EC 1.2.1.91), encoded by PP_3270.
- CoA + 3-oxo-5,6-didehydrosuberyl-CoA -> acetyl-CoA + trans-2,3-dehydroadipyl-coA in the system. 3-ketoacyl-CoA thiolase, peroxisomal;3-oxo-5,6-dehydrosuberyl-CoA thiolase;3-oxoacyl CoA thiolase (EC 2.3.1.223), encoded by PP_3280. PMID 20660314.
- (3S)-hydroxyadipyl-CoA <-> trans-2,3-dehydroadipyl-coA + H2O in the system. 2,3-dehydroadipyl-CoA hydratase (EC 4.2.1.17), encoded by PP_3284.
- (3S)-hydroxyadipyl-CoA + NAD+ <-> 3-oxoadipyl-CoA + NADH + H+ in the system. 3-hydroxyadipyl-CoA dehydrogenase (EC 1.1.1.35), encoded by PP_3282. PMID 20660314.
- 3-oxoadipyl-CoA + CoA -> acetyl-CoA + succinyl-CoA in the system. beta-ketoadipyl-CoA thiolase;succinyl-CoA:acetyl-CoA C-succinyltransferase;beta-ketoadipyl CoA thiolase;3-oxoadipyl-CoA thiolase (EC 2.3.1.174), encoded by PP_1377 or PP_3280.

Genes: PP_3270, PP_3280, PP_3283, PP_1377, PP_3279, PP_3282, PP_3274, PP_3276, PP_3277, PP_3278, PP_3284

Subsystem: phenylacetate degradation I (aerobic)